One subsystem of GCA_900475675.1 (dienerlab/2026_strain_course), a genome-scale metabolic model of an organism or community that the file does not name: 4 reactions and 1 gene.

- H2O + S-Adenosyl-homocysteine <-> Adenine + S-Ribosylhomocysteine in the cytosol. S-Adenosyl-L-homocysteine homocysteinylribohydrolase (EC 3.2.2.9), encoded by LS483403_1_1294.
- H2O + 5-Methylthioadenosine <-> Adenine + 5-Methylthio-D-ribose in the cytosol. Methylthioadenosine methylthioribohydrolase (EC 3.2.2.9), encoded by LS483403_1_1294.
- H2O + 5'-Deoxyadenosine <-> Adenine + 5'-deoxyribose in the cytosol. 5'-deoxyadenosine nuclosidase (EC 3.2.2.9), encoded by LS483403_1_1294.
- H2O + 5'-Deoxyadenosine <-> Adenine + 5-Deoxy-D-ribose in the cytosol. 5'-deoxyadenosine nuclosidase (EC 3.2.2.9), encoded by LS483403_1_1294.

Subsystem: 5'-deoxyadenosine degradation II